Reactions with no subsystem in Saccharomyces cerevisiae S288C (part 22 of 128)
Subsystem of modelSCE_SOD (edkerk/pcSecYeastSpecies), a genome-scale metabolic model of Saccharomyces cerevisiae S288C. It holds 21258 reactions and 874 genes.

- triglyceride (1-18:1, 2-18:1, 3-18:0) + H2O -> H+ + stearate + diglyceride (1-18:1, 2-18:1) in the lipid particle. TAG lipase (1-18:1, 2-18:1, 3-18:0), lipid particle, encoded by TGL5.
- triglyceride (1-18:1, 2-18:1, 3-16:1) + H2O -> H+ + palmitoleate + diglyceride (1-18:1, 2-18:1) in the lipid particle. TAG lipase (1-18:1, 2-18:1, 3-16:1), lipid particle, encoded by TGL4.
- triglyceride (1-18:1, 2-18:1, 3-16:1) + H2O -> H+ + palmitoleate + diglyceride (1-18:1, 2-18:1) in the lipid particle. TAG lipase (1-18:1, 2-18:1, 3-16:1), lipid particle, encoded by TGL3.
- triglyceride (1-18:1, 2-18:1, 3-16:1) + H2O -> H+ + palmitoleate + diglyceride (1-18:1, 2-18:1) in the lipid particle. TAG lipase (1-18:1, 2-18:1, 3-16:1), lipid particle, encoded by TGL5.
- triglyceride (1-18:1, 2-18:1, 3-16:0) + H2O -> H+ + palmitate + diglyceride (1-18:1, 2-18:1) in the lipid particle. TAG lipase (1-18:1, 2-18:1, 3-16:0), lipid particle, encoded by TGL4.
- triglyceride (1-18:1, 2-18:1, 3-16:0) + H2O -> H+ + palmitate + diglyceride (1-18:1, 2-18:1) in the lipid particle. TAG lipase (1-18:1, 2-18:1, 3-16:0), lipid particle, encoded by TGL3.
- triglyceride (1-18:1, 2-18:1, 3-16:0) + H2O -> H+ + palmitate + diglyceride (1-18:1, 2-18:1) in the lipid particle. TAG lipase (1-18:1, 2-18:1, 3-16:0), lipid particle, encoded by TGL5.
- triglyceride (1-18:1, 2-18:1, 3-18:1) + H2O -> H+ + oleate + diglyceride (1-18:1, 2-18:1) in the lipid particle. TAG lipase (1-18:1, 2-18:1, 3-18:1), lipid particle, encoded by TGL4.
- triglyceride (1-18:1, 2-18:1, 3-18:1) + H2O -> H+ + oleate + diglyceride (1-18:1, 2-18:1) in the lipid particle. TAG lipase (1-18:1, 2-18:1, 3-18:1), lipid particle, encoded by TGL3.
- triglyceride (1-18:1, 2-18:1, 3-18:1) + H2O -> H+ + oleate + diglyceride (1-18:1, 2-18:1) in the lipid particle. TAG lipase (1-18:1, 2-18:1, 3-18:1), lipid particle, encoded by TGL5.
- oleoyl-CoA + 1-acylglycerophosphoethanolamine (16:0) -> CoA + phosphatidylethanolamine (1-16:0, 2-18:1) in the lipid particle. lysoPE (1-16:0) oleoyl-CoA acyltransferase, lipid particle, encoded by TGL3.
- H2O + phosphatidylethanolamine (1-16:0, 2-18:1) -> H+ + oleate + 1-acylglycerophosphoethanolamine (16:0) in the lipid particle. PE phospholipase A2 (1-16:0, 2-18:1), lipid particle, encoded by TGL4.
- oleoyl-CoA + 1-acylglycerophosphoethanolamine (16:1) -> CoA + phosphatidylethanolamine (1-16:1, 2-18:1) in the lipid particle. lysoPE (1-16:1) oleoyl-CoA acyltransferase, lipid particle, encoded by TGL3.
- H2O + phosphatidylethanolamine (1-16:1, 2-18:1) -> H+ + oleate + 1-acylglycerophosphoethanolamine (16:1) in the lipid particle. PE phospholipase A2 (1-16:1, 2-18:1), lipid particle, encoded by TGL4.
- oleoyl-CoA + 1-acylglycerophosphoethanolamine (18:0) -> CoA + phosphatidylethanolamine (1-18:0, 2-18:1) in the lipid particle. lysoPE (1-18:0) oleoyl-CoA acyltransferase, lipid particle, encoded by TGL3.
- H2O + phosphatidylethanolamine (1-18:0, 2-18:1) -> H+ + oleate + 1-acylglycerophosphoethanolamine (18:0) in the lipid particle. PE phospholipase A2 (1-18:0, 2-18:1), lipid particle, encoded by TGL4.
- oleoyl-CoA + 1-acylglycerophosphoethanolamine (18:1) -> CoA + phosphatidylethanolamine (1-18:1, 2-18:1) in the lipid particle. lysoPE (1-18:1) oleoyl-CoA acyltransferase, lipid particle, encoded by TGL3.
- H2O + phosphatidylethanolamine (1-18:1, 2-18:1) -> H+ + oleate + 1-acylglycerophosphoethanolamine (18:1) in the lipid particle. PE phospholipase A2 (1-18:1, 2-18:1), lipid particle, encoded by TGL4.
- diglyceride (1-16:0, 2-16:1) + H2O -> H+ + palmitoleate + 1-monoglyceride (16:0) in the lipid particle. DAG lipase (1-16:0, 2-16:1), lipid particle, encoded by TGL3.
- triglyceride (1-16:0, 2-16:1, 3-18:1) + H2O -> H+ + oleate + diglyceride (1-16:0, 2-16:1) in the lipid particle. TAG lipase (1-16:0, 2-16:1, 3-18:1), lipid particle, encoded by TGL4.
- triglyceride (1-16:0, 2-16:1, 3-18:1) + H2O -> H+ + oleate + diglyceride (1-16:0, 2-16:1) in the lipid particle. TAG lipase (1-16:0, 2-16:1, 3-18:1), lipid particle, encoded by TGL3.
- triglyceride (1-16:0, 2-16:1, 3-18:1) + H2O -> H+ + oleate + diglyceride (1-16:0, 2-16:1) in the lipid particle. TAG lipase (1-16:0, 2-16:1, 3-18:1), lipid particle, encoded by TGL5.
- triglyceride (1-16:0, 2-16:1, 3-18:0) + H2O -> H+ + stearate + diglyceride (1-16:0, 2-16:1) in the lipid particle. TAG lipase (1-16:0, 2-16:1, 3-18:0), lipid particle, encoded by TGL4.
- triglyceride (1-16:0, 2-16:1, 3-18:0) + H2O -> H+ + stearate + diglyceride (1-16:0, 2-16:1) in the lipid particle. TAG lipase (1-16:0, 2-16:1, 3-18:0), lipid particle, encoded by TGL3.
- triglyceride (1-16:0, 2-16:1, 3-18:0) + H2O -> H+ + stearate + diglyceride (1-16:0, 2-16:1) in the lipid particle. TAG lipase (1-16:0, 2-16:1, 3-18:0), lipid particle, encoded by TGL5.
- triglyceride (1-16:0, 2-18:1, 3-18:0) + H2O -> H+ + stearate + diglyceride (1-16:0, 2-18:1) in the lipid particle. TAG lipase (1-16:0, 2-18:1, 3-18:0), lipid particle, encoded by TGL4.
- triglyceride (1-16:0, 2-18:1, 3-18:0) + H2O -> H+ + stearate + diglyceride (1-16:0, 2-18:1) in the lipid particle. TAG lipase (1-16:0, 2-18:1, 3-18:0), lipid particle, encoded by TGL3.
- triglyceride (1-16:0, 2-18:1, 3-18:0) + H2O -> H+ + stearate + diglyceride (1-16:0, 2-18:1) in the lipid particle. TAG lipase (1-16:0, 2-18:1, 3-18:0), lipid particle, encoded by TGL5.
- triglyceride (1-16:0, 2-18:1, 3-16:1) + H2O -> H+ + palmitoleate + diglyceride (1-16:0, 2-18:1) in the lipid particle. TAG lipase (1-16:0, 2-18:1, 3-16:1), lipid particle, encoded by TGL4.
- triglyceride (1-16:0, 2-18:1, 3-16:1) + H2O -> H+ + palmitoleate + diglyceride (1-16:0, 2-18:1) in the lipid particle. TAG lipase (1-16:0, 2-18:1, 3-16:1), lipid particle, encoded by TGL3.
- triglyceride (1-16:0, 2-18:1, 3-16:1) + H2O -> H+ + palmitoleate + diglyceride (1-16:0, 2-18:1) in the lipid particle. TAG lipase (1-16:0, 2-18:1, 3-16:1), lipid particle, encoded by TGL5.
- triglyceride (1-16:0, 2-18:1, 3-16:0) + H2O -> H+ + palmitate + diglyceride (1-16:0, 2-18:1) in the lipid particle. TAG lipase (1-16:0, 2-18:1, 3-16:0), lipid particle, encoded by TGL4.
- triglyceride (1-16:0, 2-18:1, 3-16:0) + H2O -> H+ + palmitate + diglyceride (1-16:0, 2-18:1) in the lipid particle. TAG lipase (1-16:0, 2-18:1, 3-16:0), lipid particle, encoded by TGL3.
- triglyceride (1-16:0, 2-18:1, 3-16:0) + H2O -> H+ + palmitate + diglyceride (1-16:0, 2-18:1) in the lipid particle. TAG lipase (1-16:0, 2-18:1, 3-16:0), lipid particle, encoded by TGL5.
- triglyceride (1-16:0, 2-16:1, 3-16:0) + H2O -> H+ + palmitate + diglyceride (1-16:0, 2-16:1) in the lipid particle. TAG lipase (1-16:0, 2-16:1, 3-16:0), lipid particle, encoded by TGL4.
- triglyceride (1-16:0, 2-16:1, 3-16:0) + H2O -> H+ + palmitate + diglyceride (1-16:0, 2-16:1) in the lipid particle. TAG lipase (1-16:0, 2-16:1, 3-16:0), lipid particle, encoded by TGL3.
- triglyceride (1-16:0, 2-16:1, 3-16:0) + H2O -> H+ + palmitate + diglyceride (1-16:0, 2-16:1) in the lipid particle. TAG lipase (1-16:0, 2-16:1, 3-16:0), lipid particle, encoded by TGL5.
- triglyceride (1-16:0, 2-16:1, 3-16:0) + H2O -> H+ + palmitate + diglyceride (1-16:0, 2-16:1) in the lipid particle. TAG lipase (1-16:0, 2-16:1, 3-16:0), lipid particle, encoded by ATG15.
- triglyceride (1-16:0, 2-16:1, 3-16:1) + H2O -> H+ + palmitoleate + diglyceride (1-16:0, 2-16:1) in the lipid particle. TAG lipase (1-16:0, 2-16:1, 3-16:1), lipid particle, encoded by TGL4.
- triglyceride (1-16:0, 2-16:1, 3-16:1) + H2O -> H+ + palmitoleate + diglyceride (1-16:0, 2-16:1) in the lipid particle. TAG lipase (1-16:0, 2-16:1, 3-16:1), lipid particle, encoded by TGL3.
- triglyceride (1-16:0, 2-16:1, 3-16:1) + H2O -> H+ + palmitoleate + diglyceride (1-16:0, 2-16:1) in the lipid particle. TAG lipase (1-16:0, 2-16:1, 3-16:1), lipid particle, encoded by TGL5.
- ergosteryl palmitoleate + H2O -> ergosterol + H+ + palmitoleate in the lipid particle. ergosteryl ester hydrolase (16:1), lipid particle, encoded by YEH1.
- H2O + ergosteryl oleate -> ergosterol + H+ + oleate in the lipid particle. ergosteryl ester hydrolase (18:1), lipid particle, encoded by TGL1.
- H2O + ergosteryl oleate -> ergosterol + H+ + oleate in the lipid particle. ergosteryl ester hydrolase (18:1), lipid particle, encoded by YEH1.
- H2O + episteryl palmitoleate -> H+ + palmitoleate + episterol in the lipid particle. episteryl ester hydrolase (16:1), lipid particle, encoded by YEH1.
- H2O + episteryl oleate -> H+ + oleate + episterol in the lipid particle. episteryl ester hydrolase (18:1), lipid particle, encoded by YEH1.
- H2O + fecosteryl palmitoleate -> H+ + palmitoleate + fecosterol in the lipid particle. fecosteryl ester hydrolase (16:1), lipid particle, encoded by YEH1.
- H2O + fecosteryl oleate -> H+ + oleate + fecosterol in the lipid particle. fecosteryl ester hydrolase (18:1), lipid particle, encoded by YEH1.
- H2O + lanosteryl palmitoleate -> H+ + palmitoleate + lanosterol in the lipid particle. lanosteryl ester hydrolase (16:1), lipid particle, encoded by YEH1.
- H2O + lanosteryl oleate -> H+ + oleate + lanosterol in the lipid particle. lanosteryl ester hydrolase (18:1), lipid particle, encoded by YEH1.
- H2O + zymosteryl palmitoleate -> H+ + palmitoleate + zymosterol in the lipid particle. zymosteryl ester hydrolase (16:1), lipid particle, encoded by YEH1.
- H2O + zymosteryl oleate -> H+ + oleate + zymosterol in the lipid particle. zymosteryl ester hydrolase (18:1), lipid particle, encoded by YEH1.
- H2O + zymosteryl palmitoleate -> zymosterol + H+ + palmitoleate in the cell envelope. zymosteryl ester hydrolase (16:1), cell envelope, encoded by YEH2.
- H2O + zymosteryl oleate -> zymosterol + H+ + oleate in the cell envelope. zymosteryl ester hydrolase (18:1), cell envelope, encoded by YEH2.
- H2O + diglyceride (1-16:0, 2-18:1) -> H+ + 1-monoglyceride (16:0) + oleate in the mitochondrion. DAG lipase (1-16:0, 2-18:1), mitochondrion, encoded by TGL2.
- H2O + diglyceride (1-16:1, 2-18:1) -> H+ + oleate + 1-monoglyceride (16:1) in the mitochondrion. DAG lipase (1-16:1, 2-18:1), mitochondrion, encoded by TGL2.
- H2O + diglyceride (1-18:0, 2-18:1) -> H+ + oleate + 1-monoglyceride (18:0) in the mitochondrion. DAG lipase (1-18:0, 2-18:1), mitochondrion, encoded by TGL2.
- H2O + diglyceride (1-18:1, 2-18:1) -> H+ + oleate + 1-monoglyceride (18:1) in the mitochondrion. DAG lipase (1-18:1, 2-18:1), mitochondrion, encoded by TGL2.
- H2O + phosphatidylcholine (1-16:0, 2-16:1) -> H+ + palmitoleate + 1-acylglycerophosphocholine (16:0) in the lipid particle. PC phospholipase A2 (1-16:0, 2-16:1), lipid particle, encoded by TGL4.
- H2O + phosphatidylcholine (1-16:1, 2-16:1) -> H+ + palmitoleate + 1-acylglycerophosphocholine (16:1) in the lipid particle. PC phospholipase A2 (1-16:1, 2-16:1), lipid particle, encoded by TGL4.
- H2O + phosphatidylcholine (1-18:0, 2-16:1) -> H+ + palmitoleate + 1-acylglycerophosphocholine (18:0) in the lipid particle. PC phospholipase A2 (1-18:0, 2-16:1), lipid particle, encoded by TGL4.
- H2O + phosphatidylcholine (1-18:1, 2-16:1) -> H+ + palmitoleate + 1-acylglycerophosphocholine (18:1) in the lipid particle. PC phospholipase A2 (1-18:1, 2-16:1), lipid particle, encoded by TGL4.
- H2O + phosphatidylcholine (1-16:0, 2-18:1) -> H+ + oleate + 1-acylglycerophosphocholine (16:0) in the lipid particle. PC phospholipase A2 (1-16:0, 2-18:1), lipid particle, encoded by TGL4.
- H2O + phosphatidylcholine (1-16:1, 2-18:1) -> H+ + oleate + 1-acylglycerophosphocholine (16:1) in the lipid particle. PC phospholipase A2 (1-16:1, 2-18:1), lipid particle, encoded by TGL4.
- H2O + phosphatidylcholine (1-18:0, 2-18:1) -> H+ + oleate + 1-acylglycerophosphocholine (18:0) in the lipid particle. PC phospholipase A2 (1-18:0, 2-18:1), lipid particle, encoded by TGL4.
- H2O + phosphatidylcholine (1-18:1, 2-18:1) -> H+ + oleate + 1-acylglycerophosphocholine (18:1) in the lipid particle. PC phospholipase A2 (1-18:1, 2-18:1), lipid particle, encoded by TGL4.
- H2O + phosphatidylethanolamine (1-16:0, 2-16:1) -> H+ + palmitoleate + 1-acylglycerophosphoethanolamine (16:0) in the lipid particle. PE phospholipase A2 (1-16:0, 2-16:1), lipid particle, encoded by TGL4.
- H2O + phosphatidylethanolamine (1-16:1, 2-16:1) -> H+ + palmitoleate + 1-acylglycerophosphoethanolamine (16:1) in the lipid particle. PE phospholipase A2 (1-16:1, 2-16:1), lipid particle, encoded by TGL4.
- H2O + phosphatidylethanolamine (1-18:0, 2-16:1) -> H+ + palmitoleate + 1-acylglycerophosphoethanolamine (18:0) in the lipid particle. PE phospholipase A2 (1-18:0, 2-16:1), lipid particle, encoded by TGL4.
- H2O + phosphatidylethanolamine (1-18:1, 2-16:1) -> H+ + palmitoleate + 1-acylglycerophosphoethanolamine (18:1) in the lipid particle. PE phospholipase A2 (1-18:1, 2-16:1), lipid particle, encoded by TGL4.
- palmitate -> 0.256429 C16:0 chain + 0.255421 fatty acid backbone in the cytoplasm. palmitate [cytoplasm] SLIME rxn, no gene assigned.
- palmitoleate -> 0.254413 C16:1 chain + 0.253405 fatty acid backbone in the cytoplasm. palmitoleate [cytoplasm] SLIME rxn, no gene assigned.
- stearate -> 0.284483 C18:0 chain + 0.283475 fatty acid backbone in the cytoplasm. stearate [cytoplasm] SLIME rxn, no gene assigned.
- raffinose -> D-fructose + melibiose in the extracellular. raffinose invertase, encoded by HIS6.
- H2O + ATP -> H+ + phosphate + ADP in the cytoplasm. non-growth associated maintenance reaction, no gene assigned.
- H2O + ATP + L-glutamyl-tRNA(Gln) + L-glutamine -> 2 H+ + L-glutamate + phosphate + ADP + Gln-tRNA(Gln) in the mitochondrion. Glutamyl-tRNA(Gln) amidotransferase subunit B, mitochondrial (Glu-AdT subunit B) (EC 6.3.5.-) (Cytochrome c oxidase assembly factor PET112), encoded by PET112.
- ATP + L-proline + tRNA(Pro) -> AMP + diphosphate + Pro-tRNA(Pro) in the mitochondrion. L-proline:tRNA(Pro) ligase (AMP-forming), encoded by AIM10.
- oxygen + hydrogen peroxide -> 2 H+ + 2 superoxide in the mitochondrion. superoxide:superoxide oxidoreductase, encoded by SOD2.
- 2 H+ + 2 superoxide -> oxygen + hydrogen peroxide in the mitochondrion. superoxide:superoxide oxidoreductase, encoded by SOD2.
- ATP + alpha-D-Galactose -> H+ + ADP + alpha-D-galactose 1-phosphate in the cytoplasm. ATP:alpha-D-galactose 1-phosphotransferase, encoded by GAL3.
- H2O + 2-O-(6-phospho-alpha-D-mannosyl)-D-glycerate -> D-mannose 6-phosphate + D-Glycerate in the vacuole. 2-O-(6-phospho-alpha-D-mannosyl)-D-glycerate 6-phosphomannohydrolase, encoded by AMS1.
- H2O + alpha-D-mannoside -> alpha-D-mannopyranose + non glycosylated sugar acceptor in the vacuole. Alpha-mannosidase (EC 3.2.1.24) (Alpha-D-mannoside mannohydrolase), encoded by AMS1.
- NADH + 2 oxygen + 2 nitric oxide -> H+ + NAD + 2 nitrate in the cytoplasm. nitric oxide, NADPH2:oxygen oxidoreductase, encoded by YHB1.
- NADPH + 2 oxygen + 2 nitric oxide -> H+ + NADP(+) + 2 nitrate in the cytoplasm. Flavohemoprotein (EC 1.14.12.17) (Flavohemoglobin) (Hemoglobin-like protein) (Nitric oxide dioxygenase) (NO oxygenase) (NOD), encoded by YHB1.
- H+ + ATP + (R)-Lipoate -> diphosphate + Lipoyl-AMP in the cytoplasm. Putative lipoate-protein ligase A (EC 6.3.1.20) (Altered inheritance rate of mitochondria protein 22), encoded by AIM22.
- ATP + (R)-Lipoate + Apoprotein -> AMP + diphosphate + Protein N6-(lipoyl)lysine in the cytoplasm. [lipoyl-carrier protein]-L-lysine:lipoate ligase (AMP-forming), encoded by AIM22.
- H2O + ribonucleoside 5'-triphosphate -> H+ + diphosphate + ribonucleoside 5'-phosphate in the cytoplasm. nucleoside-triphosphate diphosphohydrolase, encoded by HAM1.
- oxygen + hydrogen peroxide -> 2 H+ + 2 superoxide in the cytoplasm. superoxide:superoxide oxidoreductase, encoded by SOD1.
- 2 H+ + 2 superoxide -> oxygen + hydrogen peroxide in the cytoplasm. superoxide:superoxide oxidoreductase, encoded by SOD1.
- ammonium + ATP + Peptide diphthine -> H+ + AMP + diphosphate + Peptide diphthamide in the cytoplasm. diphthine:ammonia ligase (AMP-forming), encoded by DPH6.
- ATP + beta-D-Glucose -> H+ + ADP + beta-D-Glucose 6-phosphate in the cytoplasm. ATP:beta-D-glucose 6-phosphotransferase, encoded by NGK1.
- ATP + D-Glucosamine -> H+ + ADP + alpha-D-glucosamine 6-phosphate in the cytoplasm. ATP:D-glucosamine 6-phosphotransferase, encoded by NGK1.
- ATP + beta-D-Fructose -> H+ + ADP + beta-D-Fructose 6-phosphate in the cytoplasm. ATP:D-fructose 6-phosphotransferase, encoded by NGK1.
- H2O + 1-oleoyl-sn-glycerol -> H+ + glycerol + oleate in the cytoplasm. Putative esterase YMR210W (EC 3.1.1.-), encoded by MGL2.
- oleate -> 0.282467 C18:1 chain + 0.281459 fatty acid backbone in the cytoplasm. oleate [cytoplasm] SLIME rxn, no gene assigned.
- S-sulfanyl-[L-cysteine desulfurase] + [disordered-form [Fe-S] cluster scaffold protein] -> S-sulfanyl-[cysteine desulfurase]-[disordered-form scaffold protein] complex in the mitochondrion. Iron sulfur cluster assembly protein 2, mitochondrial (Iron sulfur cluster scaffold protein 2), encoded by ISU2.
- S-sulfanyl-[L-cysteine desulfurase] + [disordered-form [Fe-S] cluster scaffold protein] -> S-sulfanyl-[cysteine desulfurase]-[disordered-form scaffold protein] complex in the mitochondrion. Iron sulfur cluster assembly protein 2, mitochondrial (Iron sulfur cluster scaffold protein 2), encoded by ISU1.
- H+ + 2 phosphate -> H2O + polyphosphate in the cytoplasm. Polyphosphate phosphohydrolase, encoded by PPX1.
- H2O + polyphosphate -> H+ + 2 phosphate in the cytoplasm. Polyphosphate phosphohydrolase, encoded by PPX1.
- H2O + polyphosphate -> H+ + 2 phosphate in the cytoplasm. Polyphosphate phosphohydrolase, encoded by PPN1.
- H+ + 2 phosphate -> H2O + polyphosphate in the cytoplasm. Polyphosphate phosphohydrolase, encoded by PPN1.
- H2O + glycerol 2-phosphate(2-) -> phosphate + glycerol in the cytoplasm. Glycerol-2-phosphate phosphohydrolase, no gene assigned.
- H2O + O-phospho-L-threonine -> phosphate + L-threonine in the cytoplasm. acid phosphatase / phosphotransferase, no gene assigned.
- H2O + 3'-GMP -> phosphate + guanosine in the cytoplasm. Guanosine 3'-phosphate phosphohydrolase, no gene assigned.
- H2O + 2-phosphoglycolate -> phosphate + glycolate in the cytoplasm. 2-phosphoglycolate phosphohydrolase, no gene assigned.
- H2O + cysteamine S-phosphate -> phosphate + cysteamine in the cytoplasm. alkaline phosphatase, no gene assigned.
- oxygen + cysteamine -> H+ + hypotaurine in the cytoplasm. Cysteamine:oxygen oxidoreductase, no gene assigned.
- NAD + H2O + hypotaurine -> H+ + NADH + taurine in the cytoplasm. hypotaurine:NAD+ oxidoreductase, no gene assigned.
- H2O + 3'-UMP -> phosphate + uridine in the cytoplasm. Uridine 3'-monophosphate phosphohydrolase, no gene assigned.
- H2O + Gly-Met -> L-methionine + L-glycine in the vacuole. dipeptidase, no gene assigned.
- L-methionine + L-alanine -> H2O + Met-Ala in the vacuole. Methionine aminopeptidase 2 (MAP 2) (MetAP 2) (EC 3.4.11.18) (Peptidase M), encoded by MAP2.
- H2O + Met-Ala -> L-methionine + L-alanine in the vacuole. Methionine aminopeptidase 2 (MAP 2) (MetAP 2) (EC 3.4.11.18) (Peptidase M), encoded by MAP2.
- L-methionine + L-alanine -> H2O + Met-Ala in the vacuole. Methionine aminopeptidase 2 (MAP 2) (MetAP 2) (EC 3.4.11.18) (Peptidase M), encoded by MAP1.
- H2O + Met-Ala -> L-methionine + L-alanine in the vacuole. Methionine aminopeptidase 2 (MAP 2) (MetAP 2) (EC 3.4.11.18) (Peptidase M), encoded by MAP1.
- L-alanine + L-glycine -> H2O + Ala-Gly in the vacuole. Vacuolar aminopeptidase 1 (EC 3.4.11.22) (Aminopeptidase yscI) (Leucine aminopeptidase IV) (LAPIV) (Lysosomal aminopeptidase III) (Polypeptidase) (Vacuolar aminopeptidase I), encoded by APE1.
- H2O + Ala-Gly -> L-alanine + L-glycine in the vacuole. Vacuolar aminopeptidase 1 (EC 3.4.11.22) (Aminopeptidase yscI) (Leucine aminopeptidase IV) (LAPIV) (Lysosomal aminopeptidase III) (Polypeptidase) (Vacuolar aminopeptidase I), encoded by APE1.
- L-leucine + L-alanine -> H2O + Ala-Leu in the vacuole. Vacuolar aminopeptidase 1 (EC 3.4.11.22) (Aminopeptidase yscI) (Leucine aminopeptidase IV) (LAPIV) (Lysosomal aminopeptidase III) (Polypeptidase) (Vacuolar aminopeptidase I), encoded by APE1.
- H2O + Ala-Leu -> L-leucine + L-alanine in the vacuole. Vacuolar aminopeptidase 1 (EC 3.4.11.22) (Aminopeptidase yscI) (Leucine aminopeptidase IV) (LAPIV) (Lysosomal aminopeptidase III) (Polypeptidase) (Vacuolar aminopeptidase I), encoded by APE1.
- N-phosphocreatine -> phosphate + creatinine in the cytoplasm. R07420, no gene assigned.
- H2O + O(4)-phospho-L-tyrosine -> phosphate + L-tyrosine in the cytoplasm. acid phosphatase / phosphotransferase, no gene assigned.
- H2O + 2',3'-cyclic UMP -> H+ + uridine 2'-phosphate in the cytoplasm. cyclic phosphodiesterase, no gene assigned.
- H2O + uridine 2'-phosphate -> phosphate + uridine in the cytoplasm. alkaline phosphatase, no gene assigned.
- H2O + 3-sulfino-L-alanine -> L-alanine + sulphite in the cytoplasm. 3-Sulfino-L-alanine 4-carboxy-lyase, no gene assigned.
- H2O + 3'-AMP -> phosphate + adenosine in the cytoplasm. adenosine 3'-phosphate phosphohydrolase, no gene assigned.
- H2O + 6-O-alpha-D-glucopyranosyl-D-fructofuranose -> D-glucose + D-fructose in the cytoplasm. alpha-glucosidase, no gene assigned.
- H+ + NADPH + 5-dehydro-D-gluconate -> NADP(+) + D-gluconate in the cytoplasm. D-Gluconate:NADP+ 5-oxidoreductase, no gene assigned.
- H2O + Ala-Asp -> L-aspartate + L-alanine in the vacuole. dipeptidase, no gene assigned.
- H2O + 2',3'-cyclic CMP -> H+ + cytidine 2'-phosphate in the cytoplasm. cyclic phosphodiesterase, no gene assigned.
- H2O + cytidine 2'-phosphate -> phosphate + cytidine in the cytoplasm. alkaline phosphatase, no gene assigned.
- ATP + D-tagatose -> H+ + ADP + D-tagatofuranose 6-phosphate in the cytoplasm. ATP:D-tagatose 6-phosphotransferase, no gene assigned.
- H2O + alpha-maltotriose -> D-glucose + maltose in the extracellular. Maltodextrin glucosidase (maltotriose), no gene assigned.
- H2O + triphosphate -> phosphate + diphosphate in the cytoplasm. Triphosphate phosphohydrolase, encoded by PPX1.
- H2O + triphosphate -> phosphate + diphosphate in the cytoplasm. Triphosphate phosphohydrolase, encoded by PPN1.
- H2O + Ala-Glu -> L-glutamate + L-alanine in the vacuole. L-alanyl-gamma-L-glutamate peptidase, no gene assigned.
- H2O + L-cysteate -> pyruvate + ammonium + sulphite in the cytoplasm. L-cysteate bisulfite-lyase (deaminating), no gene assigned.
- H2O + 2',3'-cyclic GMP -> H+ + guanosine 2'-monophosphate in the cytoplasm. cyclic phosphodiesterase, no gene assigned.
- H2O + guanosine 2'-monophosphate -> phosphate + guanosine in the cytoplasm. alkaline phosphatase, no gene assigned.
- H2O + thymidine 3'-monophosphate -> phosphate + thymidine in the cytoplasm. deoxynucleotide 3'-phosphatase, no gene assigned.
- H2O + Ala-Gln -> L-glutamine + L-alanine in the vacuole. cytosol nonspecific dipeptidase, no gene assigned.
- H2O + Ala-His -> L-histidine + L-alanine in the vacuole. Cytosol non-specific dipeptidase, no gene assigned.
- H2O + Ala-Thr -> L-alanine + L-threonine in the vacuole. Cytosol non-specific dipeptidase, no gene assigned.
- H2O + Gly-Asn -> L-asparagine + L-glycine in the vacuole. Cytosol non-specific dipeptidase, no gene assigned.
- H2O + Gly-Gln -> L-glutamine + L-glycine in the vacuole. Cytosol non-specific dipeptidase, no gene assigned.
- H2O + glycerol 1-phosphate -> phosphate + glycerol in the cytoplasm. glycerol-1-phosphate phosphohydrolase, encoded by GPP1.
- H2O + glycerol 1-phosphate -> phosphate + glycerol in the cytoplasm. glycerol-1-phosphate phosphohydrolase, encoded by GPP2.
- H2O + thymidine 5'-monophosphate -> phosphate + thymidine in the cytoplasm. nucleotide-specific phosphatase (thymidine 5'-monophosphate), no gene assigned.
- H2O + Gly-Glu -> L-glutamate + L-glycine in the vacuole. cytosol nonspecific dipeptidase, no gene assigned.
- H+ + NADPH + D-arabinose -> NADP(+) + D-arabinitol in the cytoplasm. arabinose reductase (D-arabinose), no gene assigned.
- NAD + D-arabinitol -> H+ + NADH + D-xylulose in the cytoplasm. D-arabinitol:NAT 4-oxidoreductase, no gene assigned.
- NADPH + 2-acetyllactic acid -> H+ + NADP(+) + 3-hydroxy-3-methyl-2-oxobutanoate in the cytoplasm. Ketol-acid reductoisomerase, mitochondrial, no gene assigned.
- H2O + stachyose -> D-galactose + raffinose in the cytoplasm. a-galactosidase (stachyose), no gene assigned.
- ATP + D-galactose -> H+ + ADP + alpha-D-galactose 1-phosphate in the cytoplasm. galactokinase, encoded by GAL1.
- H2O + Arr_GT_p -> H+ + Arr1p in the cytoplasm. 2,3''-cyclic-nucleotide 3''-phosphodiesterase, no gene assigned.
- H2O + Arr1p -> diphosphate + ADP-ribose in the cytoplasm. 2,3''-cyclic-nucleotide 3''-phosphodiesterase, no gene assigned.
- phosphate + ADP-ribose -> H2O + ADP-D-ribose 1''-phosphate in the cytoplasm. ADP-ribose 1''-phosphate phosphatase (EC 3.1.3.84) (EC 3.2.2.-) ([Protein ADP-ribosylglutamate] hydrolase), encoded by POA1.
- H2O + ADP-D-ribose 1''-phosphate -> phosphate + ADP-ribose in the cytoplasm. ADP-ribose 1''-phosphate phosphatase (EC 3.1.3.84) (EC 3.2.2.-) ([Protein ADP-ribosylglutamate] hydrolase), encoded by POA1.
- phosphate + ADP-ribose -> H2O + ADP-D-ribose 1''-phosphate in the cytoplasm. ADP-ribose 1''-phosphate phosphatase (EC 3.1.3.84) (EC 3.2.2.-) ([Protein ADP-ribosylglutamate] hydrolase), encoded by PDL32.
- H2O + ADP-D-ribose 1''-phosphate -> phosphate + ADP-ribose in the cytoplasm. ADP-ribose 1''-phosphate phosphatase (EC 3.1.3.84) (EC 3.2.2.-) ([Protein ADP-ribosylglutamate] hydrolase), encoded by PDL32.
- H2O + ADP-ribose -> 2 H+ + AMP + D-ribofuranose 5-phosphate in the cytoplasm. ADP-ribose pyrophosphatase (EC 3.6.1.13) (ADP-ribose diphosphatase) (ADP-ribose phosphohydrolase) (Adenosine diphosphoribose pyrophosphatase) (ADPR-PPase), encoded by YSA1.
- 2 H+ + AMP + D-ribofuranose 5-phosphate -> H2O + ADP-ribose in the cytoplasm. ADP-ribose pyrophosphatase (EC 3.6.1.13) (ADP-ribose diphosphatase) (ADP-ribose phosphohydrolase) (Adenosine diphosphoribose pyrophosphatase) (ADPR-PPase), encoded by YSA1.
- H2O + ADP-ribose -> 2 H+ + AMP + ribose-5-phosphate in the cytoplasm. ADP-ribose diphosphatase, no gene assigned.
- H2O + ATP + Ubiquitin -> H+ + AMP + diphosphate + Ubiquitin_for_Transfer in the cytoplasm. Ubiquitin of protein, no gene assigned.
- H2O + diglyceride (1-26:0, 2-16:0) -> H+ + cerotic acid + 1-monoglyceride (16:0) in the lipid particle. DAG lipase (1-16:0, 2-26:0), lipid particle, encoded by TGL3.
- CoA + ATP + cerotic acid -> diphosphate + AMP + hexacosanoyl-CoA in the lipid particle. fatty-acid--CoA ligase (cerotic acid), lipid particle, encoded by FAT1.
- diphosphate + AMP + hexacosanoyl-CoA -> CoA + ATP + cerotic acid in the lipid particle. fatty-acid--CoA ligase (cerotic acid), lipid particle, encoded by FAT1.
- YLR307W_folding -> r_0271_1_complex in the cytoplasm. r_0271_1_complex_formation, no gene assigned.
- YLR308W_folding -> r_0271_2_complex in the cytoplasm. r_0271_2_complex_formation, no gene assigned.
- 2 YDR044W_folding -> r_0304_complex in the cytoplasm. r_0304_complex_formation, no gene assigned.
- YCL035C_folding + 2 YPL091W_folding -> r_0481_1_complex in the cytoplasm. r_0481_1_complex_formation, no gene assigned.
- 2 YPL091W_folding + YDR513W_folding -> r_0481_3_complex in the cytoplasm. r_0481_3_complex_formation, no gene assigned.
- YCL035C_folding -> r_0483_3_fwd_complex in the cytoplasm. r_0483_3_fwd_complex_formation, no gene assigned.
- YCL035C_folding -> r_0483_3_rvs_complex in the cytoplasm. r_0483_3_rvs_complex_formation, no gene assigned.
- YDR513W_folding -> r_0483_4_fwd_complex in the cytoplasm. r_0483_4_fwd_complex_formation, no gene assigned.
- YDR513W_folding -> r_0483_4_rvs_complex in the cytoplasm. r_0483_4_rvs_complex_formation, no gene assigned.
- YIR037W_folding -> r_0483_5_fwd_complex in the cytoplasm. r_0483_5_fwd_complex_formation, no gene assigned.
- YIR037W_folding -> r_0483_5_rvs_complex in the cytoplasm. r_0483_5_rvs_complex_formation, no gene assigned.
- 2 YER070W_folding -> r_0974_1_complex in the cytoplasm. r_0974_1_complex_formation, no gene assigned.
- 2 YIL066C_folding -> r_0974_3_complex in the cytoplasm. r_0974_3_complex_formation, no gene assigned.
- 2 YER070W_folding -> r_0975_1_complex in the cytoplasm. r_0975_1_complex_formation, no gene assigned.
- 2 YIL066C_folding -> r_0975_3_complex in the cytoplasm. r_0975_3_complex_formation, no gene assigned.
- 2 YER070W_folding -> r_0976_1_complex in the cytoplasm. r_0976_1_complex_formation, no gene assigned.
- 2 YIL066C_folding -> r_0976_3_complex in the cytoplasm. r_0976_3_complex_formation, no gene assigned.
- 2 YER070W_folding -> r_0977_1_complex in the cytoplasm. r_0977_1_complex_formation, no gene assigned.
- 2 YIL066C_folding -> r_0977_3_complex in the cytoplasm. r_0977_3_complex_formation, no gene assigned.
- 2 YER070W_folding -> r_0978_1_complex in the cytoplasm. r_0978_1_complex_formation, no gene assigned.
- 2 YIL066C_folding -> r_0978_3_complex in the cytoplasm. r_0978_3_complex_formation, no gene assigned.
- 2 YER070W_folding -> r_0979_1_complex in the cytoplasm. r_0979_1_complex_formation, no gene assigned.
- 2 YIL066C_folding -> r_0979_3_complex in the cytoplasm. r_0979_3_complex_formation, no gene assigned.
- 2 YDR353W_folding -> r_1038_3_complex in the cytoplasm. r_1038_3_complex_formation, no gene assigned.
- YKL188C_folding + YPL147W_folding -> r_1236_fwd_complex in the cytoplasm. r_1236_fwd_complex_formation, no gene assigned.
- YKL188C_folding + YPL147W_folding -> r_1236_rvs_complex in the cytoplasm. r_1236_rvs_complex_formation, no gene assigned.
- YKL188C_folding + YPL147W_folding -> r_1771_fwd_complex in the cytoplasm. r_1771_fwd_complex_formation, no gene assigned.
- YKL188C_folding + YPL147W_folding -> r_1771_rvs_complex in the cytoplasm. r_1771_rvs_complex_formation, no gene assigned.
- YKL188C_folding + YPL147W_folding -> r_1772_fwd_complex in the cytoplasm. r_1772_fwd_complex_formation, no gene assigned.
- YKL188C_folding + YPL147W_folding -> r_1772_rvs_complex in the cytoplasm. r_1772_rvs_complex_formation, no gene assigned.
- YKL188C_folding + YPL147W_folding -> r_1774_fwd_complex in the cytoplasm. r_1774_fwd_complex_formation, no gene assigned.
- YKL188C_folding + YPL147W_folding -> r_1774_rvs_complex in the cytoplasm. r_1774_rvs_complex_formation, no gene assigned.
- YKL188C_folding + YPL147W_folding -> r_2219_complex in the cytoplasm. r_2219_complex_formation, no gene assigned.
- YKL188C_folding + YPL147W_folding -> r_2220_complex in the cytoplasm. r_2220_complex_formation, no gene assigned.
- YKL188C_folding + YPL147W_folding -> r_2221_complex in the cytoplasm. r_2221_complex_formation, no gene assigned.
- YKL188C_folding + YPL147W_folding -> r_2222_complex in the cytoplasm. r_2222_complex_formation, no gene assigned.
- YKL188C_folding + YPL147W_folding -> r_2223_complex in the cytoplasm. r_2223_complex_formation, no gene assigned.
- YKL188C_folding + YPL147W_folding -> r_2224_complex in the cytoplasm. r_2224_complex_formation, no gene assigned.
- YKL188C_folding + YPL147W_folding -> r_2225_complex in the cytoplasm. r_2225_complex_formation, no gene assigned.
- YKL188C_folding + YPL147W_folding -> r_2226_complex in the cytoplasm. r_2226_complex_formation, no gene assigned.
- YKL188C_folding + YPL147W_folding -> r_2227_complex in the cytoplasm. r_2227_complex_formation, no gene assigned.
- YKL188C_folding + YPL147W_folding -> r_2228_complex in the cytoplasm. r_2228_complex_formation, no gene assigned.
- YKL188C_folding + YPL147W_folding -> r_2231_fwd_complex in the cytoplasm. r_2231_fwd_complex_formation, no gene assigned.
- YKL188C_folding + YPL147W_folding -> r_2231_rvs_complex in the cytoplasm. r_2231_rvs_complex_formation, no gene assigned.
- YOR081C_folding -> r_2340_3_complex in the cytoplasm. r_2340_3_complex_formation, no gene assigned.
- YOR081C_folding -> r_2341_3_complex in the cytoplasm. r_2341_3_complex_formation, no gene assigned.
- YOR081C_folding -> r_2342_3_complex in the cytoplasm. r_2342_3_complex_formation, no gene assigned.
- YOR081C_folding -> r_2343_3_complex in the cytoplasm. r_2343_3_complex_formation, no gene assigned.
- YOR081C_folding -> r_3264_4_complex in the cytoplasm. r_3264_4_complex_formation, no gene assigned.
- YOR081C_folding -> r_3265_4_complex in the cytoplasm. r_3265_4_complex_formation, no gene assigned.
- YOR081C_folding -> r_3266_4_complex in the cytoplasm. r_3266_4_complex_formation, no gene assigned.
- YOR081C_folding -> r_3267_4_complex in the cytoplasm. r_3267_4_complex_formation, no gene assigned.
- YOR081C_folding -> r_3268_4_complex in the cytoplasm. r_3268_4_complex_formation, no gene assigned.
- YOR081C_folding -> r_3269_4_complex in the cytoplasm. r_3269_4_complex_formation, no gene assigned.
- YOR081C_folding -> r_3270_4_complex in the cytoplasm. r_3270_4_complex_formation, no gene assigned.
- YOR081C_folding -> r_3271_4_complex in the cytoplasm. r_3271_4_complex_formation, no gene assigned.
- YOR081C_folding -> r_3272_4_complex in the cytoplasm. r_3272_4_complex_formation, no gene assigned.
- YOR081C_folding -> r_3273_4_complex in the cytoplasm. r_3273_4_complex_formation, no gene assigned.
- YOR081C_folding -> r_3274_4_complex in the cytoplasm. r_3274_4_complex_formation, no gene assigned.
- YOR081C_folding -> r_3275_4_complex in the cytoplasm. r_3275_4_complex_formation, no gene assigned.
- YOR081C_folding -> r_3276_4_complex in the cytoplasm. r_3276_4_complex_formation, no gene assigned.
- YOR081C_folding -> r_3277_4_complex in the cytoplasm. r_3277_4_complex_formation, no gene assigned.
- YOR081C_folding -> r_3278_4_complex in the cytoplasm. r_3278_4_complex_formation, no gene assigned.
- YOR081C_folding -> r_3279_4_complex in the cytoplasm. r_3279_4_complex_formation, no gene assigned.
- YOR081C_folding -> r_3280_4_complex in the cytoplasm. r_3280_4_complex_formation, no gene assigned.
- YOR081C_folding -> r_3281_4_complex in the cytoplasm. r_3281_4_complex_formation, no gene assigned.
- YOR081C_folding -> r_3282_4_complex in the cytoplasm. r_3282_4_complex_formation, no gene assigned.
- YOR081C_folding -> r_3283_4_complex in the cytoplasm. r_3283_4_complex_formation, no gene assigned.
- YOR081C_folding -> r_3284_4_complex in the cytoplasm. r_3284_4_complex_formation, no gene assigned.
- YOR081C_folding -> r_3285_4_complex in the cytoplasm. r_3285_4_complex_formation, no gene assigned.
- YOR081C_folding -> r_3286_4_complex in the cytoplasm. r_3286_4_complex_formation, no gene assigned.
- YOR081C_folding -> r_3287_4_complex in the cytoplasm. r_3287_4_complex_formation, no gene assigned.
- YOR081C_folding -> r_3288_4_complex in the cytoplasm. r_3288_4_complex_formation, no gene assigned.
- YOR081C_folding -> r_3289_4_complex in the cytoplasm. r_3289_4_complex_formation, no gene assigned.
- YOR081C_folding -> r_3290_4_complex in the cytoplasm. r_3290_4_complex_formation, no gene assigned.
- YOR081C_folding -> r_3291_4_complex in the cytoplasm. r_3291_4_complex_formation, no gene assigned.
- YOR081C_folding -> r_3292_4_complex in the cytoplasm. r_3292_4_complex_formation, no gene assigned.
- YOR081C_folding -> r_3293_4_complex in the cytoplasm. r_3293_4_complex_formation, no gene assigned.
- YOR081C_folding -> r_3294_4_complex in the cytoplasm. r_3294_4_complex_formation, no gene assigned.
- YOR081C_folding -> r_3295_4_complex in the cytoplasm. r_3295_4_complex_formation, no gene assigned.
- 2 YMR087W_folding -> r_4157_2_fwd_complex in the cytoplasm. r_4157_2_fwd_complex_formation, no gene assigned.
- 2 YMR087W_folding -> r_4157_2_rvs_complex in the cytoplasm. r_4157_2_rvs_complex_formation, no gene assigned.
- 2 YJR104C_folding -> r_4270_fwd_complex in the cytoplasm. r_4270_fwd_complex_formation, no gene assigned.
- 2 YJR104C_folding -> r_4270_rvs_complex in the cytoplasm. r_4270_rvs_complex_formation, no gene assigned.
- YPR139C_folding -> r_4277_2_fwd_complex in the cytoplasm. r_4277_2_fwd_complex_formation, no gene assigned.
- YPR139C_folding -> r_4277_2_rvs_complex in the cytoplasm. r_4277_2_rvs_complex_formation, no gene assigned.
- Q0045_peptide -> Q0045_folding in the mitochondrion. Q0045 folding into m, no gene assigned.
- YEL039C_folding [mitochondrion] + Q0045_folding [mitochondrion] + Q0250_folding [mitochondrion] + Q0275_folding [mitochondrion] + YDL067C_folding [mitochondrion] + YGL187C_folding [mitochondrion] + YGL191W_folding [mitochondrion] + YHR051W_folding [mitochondrion] + YIL111W_folding [mitochondrion] + YLR038C_folding [mitochondrion] + 2 YLR395C_folding [mitochondrion] + YMR256C_folding [mitochondrion] -> r_0438_1_complex [cytoplasm]. r_0438_1_complex_formation, no gene assigned.
- YEL039C_folding [mitochondrion] + Q0045_folding [mitochondrion] + Q0250_folding [mitochondrion] + Q0275_folding [mitochondrion] + YDL067C_folding [mitochondrion] + YGL187C_folding [mitochondrion] + YGL191W_folding [mitochondrion] + YHR051W_folding [mitochondrion] + YLR038C_folding [mitochondrion] + 2 YLR395C_folding [mitochondrion] + YMR256C_folding [mitochondrion] + YNL052W_folding [mitochondrion] -> r_0438_2_complex [cytoplasm]. r_0438_2_complex_formation, no gene assigned.
- YJR048W_folding [mitochondrion] + Q0045_folding [mitochondrion] + Q0250_folding [mitochondrion] + Q0275_folding [mitochondrion] + YDL067C_folding [mitochondrion] + YGL187C_folding [mitochondrion] + YGL191W_folding [mitochondrion] + YHR051W_folding [mitochondrion] + YIL111W_folding [mitochondrion] + YLR038C_folding [mitochondrion] + 2 YLR395C_folding [mitochondrion] + YMR256C_folding [mitochondrion] -> r_0438_3_complex [cytoplasm]. r_0438_3_complex_formation, no gene assigned.